# Cardiolipin Biosynthesis CL(14:1(11Z)/15:1(11Z)/15:1(11Z)/20:1(11Z)) (SMP0008942, PW009800)

Organism: Saccharomyces cerevisiae
Category: Metabolite Pathway / Metabolic

## Summary
The biosynthesis of cardiolipin (CL) begins in the endoplasmic reticulum. Glycerone phosphate interacts with an NADPH resulting in the release of NADP and glycerol 3-phosphate. Glycerol 3-phosphate reacts with glycerol-3-phosphate O-acyltransferase resulting in the release of 1-acyl-sn-glycerol 3-phosphate (lysophosphatidic acid or LysoPA). The resulting compound reacts with an acyl-CoA via lysophosphatidate acyltransferase, resulting in the release of a phosphatidic acid (PA or 1,2-diacyl-sn-glycerol 3-phosphate). Phosphatidic acid is transported to the mitochondrial outer membrane. Once in, it gets transported into the mitochondrial inner membrane. The phosphatidic acid reacts with cytidine triphosphate through a phosphatidate cytidyltransferase resulting in the release of a CDP-diacylglycerol (CDP-DG). The resulting compound reacts with a glycerol 3-phosphate through a CDP-diacylglycerol-glycerol-3-phosphate 3-phosphatidyltransferase resulting in the release of cytidine monophosphate and phosphatidylglycerophosphate (PGP). PGP reacts with phosphatidylglycerophosphatase GEP4 resulting in the release of phosphatidylglycerol (PG). PG reacts with a CDP-DG through a cardiolipin synthase resulting in the release of CL and cytidine monophosphate. Cardiolipin remodelling begins with the removal of an acyl chain to form 1-monolysocardiolipin (1-MLCL) via the lipase Cld1p. This is followed by the enzyme Taz1p transferring an acyl chain from a phospholipid (e.g. phosphatidylcholine) to reform cardiolipin.

## Reactions and transport
1. Hydrogen Ion + Glycerone phosphate + NADPH => NADP + Glycerol 3-phosphate
2. (2E)-Hexadecenoyl-CoA + Glycerol 3-phosphate => Coenzyme A + 1-palmitoylglycerol 3-phosphate; enzyme: Glycerol-3-phosphate O-acyltransferase (GPT2, SCT1)
3. Palmityl-CoA + 1-palmitoylglycerol 3-phosphate => Coenzyme A + PA(14:1(11Z)/15:1(11Z)); enzyme: oleoyl-CoA: lysophosphatidate acyltransferase (LOA1, ALE1, TGL4, SLC1, TGL5)
4. Transport: PA(14:1(11Z)/15:1(11Z)) [Mitochondrial Outer Membrane] => PA(14:1(11Z)/15:1(11Z)) [Inner Membrane]; transporter: Ups1/Mdm35p heterodimer (UPS1, MDM35)
5. Transport: PA(14:1(11Z)/15:1(11Z)) [Endoplasmic Reticulum] => PA(14:1(11Z)/15:1(11Z)) [Mitochondrial Outer Membrane]; transporter: ERMES COMPLEX (MMM1, MDM12, MDM10, MDM34)
6. PA(14:1(11Z)/15:1(11Z)) + Cytidine triphosphate + Hydrogen Ion => CDP-DG(14:1(11Z)/15:1(11Z)) + Pyrophosphate; enzyme: Phosphatidate cytidylyltransferase (CDS1, TAM41); EC 2.7.7.41
7. CDP-DG(14:1(11Z)/15:1(11Z)) + Glycerol 3-phosphate => Cytidine monophosphate + PGP(16:0/16:0) + Hydrogen Ion; enzyme: CDP-diacylglycerol--glycerol-3-phosphate 3-phosphatidyltransferase (PGS1); EC 2.7.8.5
8. Water + PGP(16:0/16:0) => PG(16:0/16:0) + Phosphate; enzyme: Phosphatidylglycerophosphatase GEP4, mitochondrial (GEP4); EC 3.1.3.27
9. PG(16:0/16:0) + CDP-DG(15:1(11Z)/20:1(11Z)) => Cytidine monophosphate + Hydrogen Ion + CL(14:1(11Z)/15:1(11Z)/15:1(11Z)/20:1(11Z)); enzyme: Cardiolipin synthase (CMP-forming) (CRD1); EC 2.7.8.41
10. CL(14:1(11Z)/15:1(11Z)/15:1(11Z)/20:1(11Z)) => CL(14:1(11Z)/15:1(11Z)/15:1(11Z)/20:1(11Z)) (the change is not specified)
11. CL(14:1(11Z)/15:1(11Z)/15:1(11Z)/20:1(11Z)) => 1-MLCL(0:0/16:0/16:0/16:0); enzyme: lipase Cldp1 (CENPK1137D_3078)
12. 1-MLCL(0:0/16:0/16:0/16:0) => 2-MLCL(16:0/16:0/16:0/0:0)
13. 2-MLCL(16:0/16:0/16:0/0:0) => 2-MLCL(16:0/16:0/16:0/0:0) (the change is not specified)
14. 2-MLCL(16:0/16:0/16:0/0:0) => CL(14:1(11Z)/15:1(11Z)/15:1(11Z)/20:1(11Z)); enzyme: transacylase Taz1p (CENPK1137D_1833)

## Proteins
Glycerol-3-phosphate O-acyltransferase 2 (GPT2, P36148); Glycerol-3-phosphate O-acyltransferase 1 (SCT1, P32784); acyl-CoA:lyso-phospholipid acyltransferase (ALE1, Q08548); Probable 1-acyl-sn-glycerol-3-phosphate acyltransferase (SLC1, P33333); Lipase 4 (TGL4, P36165); Lysophosphatidic acid:oleoyl-CoA acyltransferase 1 (LOA1, Q06508); Lipase 5 (TGL5, Q12043); CDP-diacylglycerol--glycerol-3-phosphate 3-phosphatidyltransferase (PGS1, P25578); Phosphatidate cytidylyltransferase, mitochondrial (TAM41, P53230); Phosphatidylglycerophosphatase GEP4, mitochondrial (GEP4, P38812); Protein UPS1, mitochondrial (UPS1, Q05776); Mitochondrial distribution and morphology protein 34 (MDM34, P53083); Phosphatidate cytidylyltransferase (CDS1, P38221); Mitochondrial distribution and morphology protein 35 (MDM35, O60200); Maintenance of mitochondrial morphology protein 1 (MMM1, P41800); Mitochondrial distribution and morphology protein 10 (MDM10, P18409); Mitochondrial distribution and morphology protein 12 (MDM12, Q92328); Cardiolipin synthase (CMP-forming) (CRD1, Q07560); lipase Cldp1 (CENPK1137D_3078, N1P9W4); transacylase Taz1p (CENPK1137D_1833, N1NWI7)

## Metabolites
(2E)-Hexadecenoyl-CoA; 1-MLCL(0:0/16:0/16:0/16:0); 1-palmitoylglycerol 3-phosphate; 2-MLCL(16:0/16:0/16:0/0:0); CDP-DG(14:1(11Z)/15:1(11Z)); CDP-DG(15:1(11Z)/20:1(11Z)); CL(14:1(11Z)/15:1(11Z)/15:1(11Z)/20:1(11Z)); Coenzyme A; Cytidine monophosphate; Cytidine triphosphate; Glycerol 3-phosphate; Glycerone phosphate; Hydrogen Ion; NADP; NADPH; PA(14:1(11Z)/15:1(11Z)); PG(16:0/16:0); PGP(16:0/16:0); Palmityl-CoA; Phosphate; Pyrophosphate; Water

## References
PMID 8196651, PMID 7961476, PMID 15210723, PMID 7476212, PMID 8789261, PMID 9169874, PMID 11544256, PMID 8196765, PMID 24374639, PMID 7608137, PMID 1332308, PMID 8972579, PMID 820316